One subsystem of KBase model GCF_000009605.1, a genome-scale metabolic model of Buchnera aphidicola str. APS (Acyrthosiphon pisum): 11 reactions and 7 genes.
The model file names no subsystems; reactions are grouped by the subsystem or pathway that their identifiers have in BiGG, VMH, KEGG or MetaCyc, so a group may be only a fragment of its pathway.

reaction | equation | compartment | EC | gene rule | PMID
acetyl-CoA:L-serine O-acetyltransferase | Acetyl-CoA + L-Serine => CoA + O-Acetyl-L-serine | cytosol | 2.3.1.30 | BU054 | -
O3-acetyl-L-serine:hydrogen-sulfide 2-amino-2-carboxyethyltransferase | H2S + O-Acetyl-L-serine => Acetate + L-Cysteine | cytosol | 2.5.1.47, 2.5.1.65 | BU066 | -
S-Adenosyl-L-homocysteine homocysteinylribohydrolase | H2O + S-Adenosyl-homocysteine <=> Adenine + S-Ribosylhomocysteine | cytosol | 3.2.2.9 | BU210 | -
Methylthioadenosine methylthioribohydrolase | H2O + 5-Methylthioadenosine <=> Adenine + 5-Methylthio-D-ribose | cytosol | 3.2.2.16, 3.2.2.9 | BU210 | -
Acetyl-CoA:L-homoserine O-acetyltransferase | Acetyl-CoA + L-Homoserine => CoA + O-Acetyl-L-homoserine | cytosol | 2.3.1.31 | - | -
O-acetyl-L-homoserine:hydrogen sulfide S-(3-amino-3-carboxypropyl)transferase | H2S + O-Acetyl-L-homoserine => Acetate + Homocysteine | cytosol | 2.5.1.49, 4.2.99.10 | - | -
5-Methyltetrahydropteroyltri-L-glutamate:L-homocysteine S-methyltransferase | Homocysteine + 5-Methyltetrahydropteroyltri-L-glutamate <=> L-Methionine + Tetrahydropteroyltri-L-glutamate | cytosol | 2.1.1.14 | BU030 | -
ATP:L-methionine S-adenosyltransferase | H2O + ATP + L-Methionine => Phosphate + PPi + S-Adenosyl-L-methionine + H+ | cytosol | 2.5.1.6 | BU408 | -
S-adenosyl-L-methionine carboxy-lyase [(5-deoxy-5-adenosyl)(3-aminopropyl)methylsulfonium-forming] | S-Adenosyl-L-methionine + H+ => CO2 + S-Adenosylmethioninamine | cytosol | 4.1.1.50 | BU208 | -
S-Adenosylmethioninamine:putrescine 3-aminopropyltransferase | Putrescine + S-Adenosylmethioninamine => H+ + 5-Methylthioadenosine + Spermidine | cytosol | 2.5.1.16 | BU209 | -
5-Methyltetrahydrofolate:L-homocysteine S-methyltransferase | Homocysteine + 5-Methyltetrahydrofolate => L-Methionine + Tetrahydrofolate | cytosol | 2.1.1.13 | - | -

Genes: BU054, BU210, BU066, BU030, BU408, BU209, BU208

Subsystem: Cysteine and methionine metabolism